GCA_001314995.1 (dienerlab/2026_strain_course): L-lysine biosynthesis VI
Organism: an organism or community that the file does not name
8 reactions and 8 genes.

1. ATP:L-aspartate 4-phosphotransferase (rxn00337_c0), EC 2.7.2.4
   ATP + L-Aspartate <-> ADP + 4-Phospho-L-aspartate  (cytosol)
   Genes: CP012938_1_1384 or CP012938_1_2342

2. L-Aspartate-4-semialdehyde:NADP+ oxidoreductase (phosphorylating) (rxn01643_c0), EC 1.2.1.11
   Phosphate + NADP + L-Aspartate4-semialdehyde <-> H+ + NADPH + 4-Phospho-L-aspartate  (cytosol)
   Genes: CP012938_1_3699

3. L-Aspartate-4-semialdehyde hydro-lyase (adding pyruvate and cyclizing) (rxn01644_c0), EC 4.3.3.7
   Pyruvate + L-Aspartate4-semialdehyde -> H+ + H2O + (2S,4S)-4-Hydroxy-2,3,4,5-tetrahydrodipicolinate  (cytosol)
   Genes: CP012938_1_741

4. 2,3,4,5-Tetrahydrodipicolinate:NAD+ oxidoreductase (rxn02928_c0), EC 1.17.1.8
   H+ + NADH + (2S,4S)-4-Hydroxy-2,3,4,5-tetrahydrodipicolinate -> H2O + NAD + tetrahydrodipicolinate  (cytosol)

5. LL-2,6-diaminoheptanedioate:2-oxoglutarate aminotransferase (rxn07441_c0), EC 2.6.1.83
   2-Oxoglutarate + LL-2,6-Diaminopimelate <-> H+ + H2O + L-Glutamate + tetrahydrodipicolinate  (cytosol)
   Genes: CP012938_1_1181 or CP012938_1_3979

6. 2,3,4,5-Tetrahydrodipicolinate:NADP+ oxidoreductase (rxn02929_c0), EC 1.17.1.8
   H+ + NADPH + (2S,4S)-4-Hydroxy-2,3,4,5-tetrahydrodipicolinate -> H2O + NADP + tetrahydrodipicolinate  (cytosol)

7. LL-2,6-Diaminoheptanedioate 2-epimerase (rxn01974_c0), EC 5.1.1.7
   LL-2,6-Diaminopimelate <-> meso-2,6-Diaminopimelate  (cytosol)
   Genes: CP012938_1_1180

8. meso-2,6-diaminoheptanedioate carboxy-lyase (L-lysine-forming) (rxn00313_c0), EC 4.1.1.20
   H+ + meso-2,6-Diaminopimelate -> CO2 + L-Lysine  (cytosol)
   Genes: CP012938_1_1383